glutathione-mediated detoxification II in an organism or community that the file does not name
Subsystem of bin_038 (David-Lee86/min-com-choc), a genome-scale metabolic model of an organism or community that the file does not name. It holds 9 reactions and 9 genes.

- glutathione + RX => a glutathione-S-conjugate + Halide in the cytosol. GSHTRAN-RXN, encoded by (bin_038_contig6_245444_245878_-) or (bin_038_contig6_768910_769605_-) or (bin_038_contig6_1702382_1702744_-) or (bin_038_contig6_245065_245334_-).
- a glutathione-S-conjugate + H2O => an (L-cysteinylglycine)-S-conjugate + L-glutamate in the cytosol. RXN-6641, encoded by bin_038_contig6_581796_583625_-.
- an (L-cysteinylglycine)-S-conjugate + H2O => an L-cysteine-S-conjugate + glycine in the cytosol. RXN-6642, no gene assigned.
- an L-cysteine-S-conjugate + H2O => a thiol + pyruvate + ammonium in the cytosol. L-cysteine-S-conjugate thiol-lyase (deaminating), encoded by (bin_038_contig44_242245_243111_-) or (bin_038_contig16_134070_135248_-) or (bin_038_contig41_239116_240312_-) or (bin_038_contig44_243122_243403_-).
- S-adenosyl-L-methionine + a thiol => S-adenosyl-L-homocysteine + a methyl thioether + H+ in the cytosol. S-adenosyl-L-methionine:thiol S-methyltransferase, no gene assigned.
- an L-cysteine-S-conjugate + malonyl-CoA => an N-malonyl-L-cysteine-S-conjugate + CoA + H+ in the cytosol. RXN-12534, no gene assigned.
- a glutathione-S-conjugate [cytosol] + ATP [cytosol] + H2O [cytosol] => a glutathione-S-conjugate [extracellular] + ADP [cytosol] + phosphate [cytosol] + H+ [cytosol]. TRANS-RXN-358, no gene assigned.
- a glutathione-S-conjugate + H2O => a [γ-glutamyl-L-cysteine]-S-conjugate + glycine in the cytosol. RXN-12532, no gene assigned.
- a [γ-glutamyl-L-cysteine]-S-conjugate + H2O => an L-cysteine-S-conjugate + L-glutamate in the cytosol. RXN-12533, no gene assigned.

Genes: bin_038_contig6_245444_245878_-, bin_038_contig6_768910_769605_-, bin_038_contig6_1702382_1702744_-, bin_038_contig6_245065_245334_-, bin_038_contig44_242245_243111_-, bin_038_contig16_134070_135248_-, bin_038_contig41_239116_240312_-, bin_038_contig44_243122_243403_-, bin_038_contig6_581796_583625_-